De Novo Triacylglycerol Biosynthesis TG(21:0/16:0/i-12:0) (SMP0102198, PW103238)

Organism: Mus musculus
Category: Metabolic

Summary
A triglyceride (TG, triacylglycerol, TAG, or triacylglyceride) is an ester derived from glycerol and three fatty acids. Triglycerides are the main constituents of body fat in humans and other animals, as well as vegetable fat. They are also present in the blood to enable the bidirectional transference of adipose fat and blood glucose from the liver, and are a major component of human skin oils (Wikipedia). De novo biosynthesis of triglycerides is also known as the phosphatidic acid pathway, and it is mainly associated with the liver and adipose tissue. All membrane-localized enzymes are coloured dark green in the image. First, dihydroxyacetone phosphate (or glycerone phosphate) from glycolysis is used by the cytosolic enzyme glycerol-3-phosphate dehydrogenase [NAD(+)] to synthesize sn-glycerol 3-phosphate. Second, the mitochondrial outer membrane enzyme glycerol-3-phosphate acyltransferase esterifies an acyl-group to the sn-1 position of sn-glycerol 3-phosphate to form 1-acyl-sn-glycerol 3-phosphate (lysophosphatidic acid or LPA). The next three steps are localized to the endoplasmic reticulum membrane. The enzyme 1-acyl-sn-glycerol-3-phosphate acyltransferase converts LPA into phosphatidic acid (1,2-diacyl-sn-glycerol 3-phosphate) by esterifying an acyl-group to the sn-2 position of the glycerol backbone. Next, magnesium-dependent phosphatidate phosphatase catalyzes the conversion of phosphatidic acid into diacylglycerol. Last, the enzyme diacylglycerol O-acyltransferase synthesizes triacylglycerol from diacylglycerol and a fatty acyl-CoA.

Reactions
1. NADH + Dihydroxyacetone phosphate + Hydrogen Ion => NAD + Glycerol 3-phosphate; enzyme: Glycerol-3-phosphate dehydrogenase [NAD(+)], cytoplasmic (Gpd1)
2. Heneicosanoyl-CoA + Glycerol 3-phosphate => Coenzyme A + LPA(21:0/0:0); enzyme: Glycerol-3-phosphate acyltransferase 1, mitochondrial (Gpam)
3. Transport: LPA(21:0/0:0) [Mitochondrial Outer Membrane] => LPA(21:0/0:0) [Endoplasmic Reticulum Membrane]
4. LPA(21:0/0:0) + Palmityl-CoA => Coenzyme A + PA(21:0/16:0); enzyme: 1-acyl-sn-glycerol-3-phosphate acyltransferase beta (Agpat2)
5. Water + PA(21:0/16:0) => DG(21:0/16:0/0:0) + Phosphate; enzyme: Phosphatidate phosphatase LPIN1 (Lpin1)
6. DG(21:0/16:0/0:0) + Isododecanoyl-CoA => Coenzyme A + TG(21:0/16:0/i-12:0); enzyme: Diacylglycerol O-acyltransferase 1 (Dgat1)

Linked pathways
Glycolysis via Dihydroxyacetone phosphate

Proteins
Diacylglycerol O-acyltransferase 1 (Dgat1, Q9Z2A7); Glycerol-3-phosphate acyltransferase 1, mitochondrial (Gpam, Q61586); Phosphatidate phosphatase LPIN1 (Lpin1, Q91ZP3); 1-acyl-sn-glycerol-3-phosphate acyltransferase beta (Agpat2, Q8K3K7); Glycerol-3-phosphate dehydrogenase [NAD(+)], cytoplasmic (Gpd1, P13707)

Metabolites
Coenzyme A; DG(21:0/16:0/0:0); Dihydroxyacetone phosphate; Glycerol 3-phosphate; Heneicosanoyl-CoA; Hydrogen Ion; Isododecanoyl-CoA; LPA(21:0/0:0); NAD; NADH; PA(21:0/16:0); Palmityl-CoA; Phosphate; TG(21:0/16:0/i-12:0); Water